One subsystem of AGORA 1.03 Lactobacillus crispatus 125-2-CHN, a genome-scale metabolic model of Lactobacillus crispatus 125-2-CHN: 10 reactions and 9 genes.

1. N-Acetylglucosamine-6-Phosphate Deacetylase, EC 3.5.1.25
   N-acetyl-D-glucosamine 6-phosphate(2-) + H2O => acetate + D-Glucosamine 6-phosphate  (cytosol)
   Genes: 575595.3.peg.1861

2. Glucosamine-6-Phosphate Deaminase, EC 3.5.99.6
   D-Glucosamine 6-phosphate + H2O => D-Fructose 6-phosphate + Ammonium  (cytosol)
   Genes: 575595.3.peg.1510

3. Glutamine-Fructose-6-Phosphate Transaminase, EC 2.6.1.16
   D-Fructose 6-phosphate + L-glutamine => D-Glucosamine 6-phosphate + L-glutamate(1-)  (cytosol)
   Genes: 575595.3.peg.1928

4. UDP-N-Acetylglucosamine Diphosphorylase, EC 2.7.7.23
   N-Acetyl-D-glucosamine 1-phosphate + H+ + UTP => Diphosphate + UDP-N-acetyl-alpha-D-glucosamine(2-)  (cytosol)
   Genes: 575595.3.peg.1580

5. UDP-N-acetylglucosamine 2-epimerase, EC 5.1.3.14
   UDP-N-acetyl-alpha-D-glucosamine(2-) <=> UDP-N-acetyl-D-mannosamine  (cytosol)
   Genes: 575595.3.peg.1946

6. beta-1,4-N-acetylmannosaminyltransferase
   UDP-N-acetyl-D-mannosamine + Undecaprenyl diphospho N-acetyl-glucosamine <=> N-Acetyl-beta-D-mannosaminyl-1,4-N-acetyl-D- glucosaminyldiphosphoundecaprenol + H+ + UDP  (cytosol)
   Genes: 575595.3.peg.2037

7. UDP-N-acetyl-D-glucosamine 2-epimerase (Hydrolysis), EC 3.2.1.183, 5.1.3.14, 5.1.3.7
   H2O + UDP-N-acetyl-alpha-D-glucosamine(2-) <=> N-acetyl-D-mannosamine + H+ + UDP  (cytosol)
   Genes: 575595.3.peg.1946

8. UDP-N-Acetylglucosamine 4-Epimerase, EC 5.1.3.2, 5.1.3.7
   UDP-N-acetyl-alpha-D-glucosamine(2-) <=> UDP-N-acetyl-D-galactosamine(2-)  (cytosol)
   Genes: 575595.3.peg.696

9. UDP-N-acetylglucosamine 1-carboxyvinyltransferase (EC 2.5.1.7)
   Phosphoenolpyruvate + UDP-N-acetyl-alpha-D-glucosamine(2-) <=> phosphate + UDP-N-acetyl-3-O-(1-carboxyvinyl)-D-glucosamine  (cytosol)
   Genes: 575595.3.peg.1594

10. UDPgalactopyranose mutase, EC 5.4.99.9
   UDP-D-galactose(2-) => UDP-D-galacto-1,4-furanose  (cytosol)
   Genes: 575595.3.peg.1312

Genes: 575595.3.peg.1861, 575595.3.peg.1510, 575595.3.peg.1928, 575595.3.peg.2037, 575595.3.peg.1946, 575595.3.peg.696, 575595.3.peg.1594, 575595.3.peg.1580, 575595.3.peg.1312

Subsystem: Aminosugar metabolism